Pathway: RNA polymerase - Spirosoma sp. SC4-14
KEGG pathway spio03020
Organism: Spirosoma sp. SC4-14 (Prokaryotes > Bacteria > Bacteroidota > Spirosoma)
The steps and any description are KEGG's general ones. This genome's genes are matched to them by orthology.
Only part of this genome's gene assignments is listed here.
Class: Genetic Information Processing > Transcription

Genes
- rpoB (WBJ53_31160): DNA-directed RNA polymerase subunit beta [K03043; EC 2.7.7.6]
- rpoC (WBJ53_31155): DNA-directed RNA polymerase subunit beta' [K03046; EC 2.7.7.6]
